AGORA2 Oscillibacter sp KLE 1728: Respiration
Organism: Oscillibacter sp KLE 1728
6 reactions and 6 genes.
Reactions are grouped by the subsystem they have in other AGORA2 strains.

1. hydrogenase (ubiquinone-8: 2 protons) (HYD1), EC 1.12.99.6
   Hydrogen [cytoplasm] + 2 H+ [cytoplasm] + Ubiquinone-8 [cytoplasm] → 2 H+ [extracellular] + Ubiquinol-8 [cytoplasm]
   Genes: unknown genes and HMPREF1545_RS08195 and unknown genes

2. NADH dehydrogenase (menaquinone-8 & 0 protons) (NADH10), EC 1.6.5.3
   H+ + Menaquinone 8 + NADH → Menaquinol 8 + NAD+  (cytoplasm)
   Genes: HMPREF1545_RS01850

3. NADH dehydrogenase (ubiquinone-8 ) (NADH5), EC 1.6.5.3
   H+ + NADH + Ubiquinone-8 → NAD+ + Ubiquinol-8  (cytoplasm)
   Genes: HMPREF1545_RS01850

4. NADH dehydrogenase (ubiquinone-8 & 3.5 protons) (NADH6), EC 1.6.5.3
   4.5 H+ [cytoplasm] + NADH [cytoplasm] + Ubiquinone-8 [cytoplasm] → 3.5 H+ [extracellular] + NAD+ [cytoplasm] + Ubiquinol-8 [cytoplasm]
   Genes: HMPREF1545_RS08210 and (HMPREF1545_RS08205 or HMPREF1545_RS08200) and unknown genes

5. NADH dehydrogenase (demethylmenaquinone-8 & 0 protons) (NADH9), EC 1.6.5.3
   2-Demethylmenaquinone 8 + H+ + NADH → 2-Demethylmenaquinol 8 + NAD+  (cytoplasm)
   Genes: HMPREF1545_RS01850

6. Nitrate reductase (Ubiquinol-8) (NO3R1), EC 1.7.99.4
   2 H+ [cytoplasm] + Nitrate [cytoplasm] + Ubiquinol-8 [cytoplasm] → H2O [cytoplasm] + 2 H+ [extracellular] + Nitrite [cytoplasm] + Ubiquinone-8 [cytoplasm]
   Genes: unknown gene and HMPREF1545_RS02730 and unknown genes

Genes: HMPREF1545_RS08195, HMPREF1545_RS01850, HMPREF1545_RS08210, HMPREF1545_RS08205, HMPREF1545_RS08200, HMPREF1545_RS02730